One subsystem of Path2Models BMID000000142610, a genome-scale metabolic model of Salmonella enterica subsp. enterica serovar Typhimurium str. U288: 4 reactions and 3 genes.
The model assigns no subsystems; reactions are grouped by the KEGG pathway of their KEGG reaction, so a group may be only a fragment of its pathway. Arrows are two-way because the pipeline did not curate directions.

1. Digalactosylceramide galactohydrolase, EC 3.2.1.22
   H2O + lactosyl-N-acylsphingosine <=> D-galactosyl-N-acylsphingosine + D-galactopyranose  (intracellular)
   Genes: STU288_21585

2. Sulfatide sulfohydrolase, EC 3.1.6.1, 3.1.6.8
   2 H(+) + D-galactosyl-N-acylsphingosine + sulfate <=> galactosylceramide sulfate + H2O  (intracellular)
   Genes: STU288_15800

3. D-Glucosyl-N-acylsphingosine glucohydrolase, EC 3.2.1.45, 3.2.1.62
   H2O + beta-D-glucosyl-(1<->1)-ceramide <=> N-acylsphingosine + D-glucopyranose  (intracellular)
   Genes: STU288_22200

4. UDP-glucose:N-acylsphingosine D-glucosyltransferase, EC 2.4.1.80
   H(+) + UDP + beta-D-glucosyl-(1<->1)-ceramide <=> N-acylsphingosine + UDP-D-glucose(2-)  (intracellular)
   Genes: STU288_22200

Genes: STU288_21585, STU288_22200, STU288_15800

Subsystem: Sphingolipid metabolism